Transport in an organism or community that the file does not name (part 2 of 2)
Subsystem of SRR9275361.asm1 (Gibbons-Lab/2021_microbiome_course_data), a genome-scale metabolic model of an organism or community that the file does not name. It holds 169 reactions and 109 genes.
The model file names no subsystems; reactions are grouped by the subsystem or pathway that their identifiers have in BiGG, VMH, KEGG or MetaCyc, so a group may be only a fragment of its pathway.

85. Maltose transport via PEP:Pyr PTS (MALTpts)
   Maltose [extracellular space] + Phosphoenolpyruvate [cytosol] -> Maltose 6'-phosphate [cytosol] + Pyruvate [cytosol]
   Genes: k141_0_5 or k141_18_2

86. D-Malate transport (transport mechanism unknown - evidence from biolog data) (MAL_D_Et)
   D-Malate [extracellular space] <-> D-Malate [cytosol]

87. Mannobiose transport via ABC transporter (MANBabc)
   ATP [cytosol] + H2O [cytosol] + Mannobiose (beta-1,4) [extracellular space] -> ADP [cytosol] + H+ [cytosol] + Mannobiose (beta-1,4) [cytosol] + Phosphate [cytosol]
   Genes: k141_24_5 and k141_60_49 and k141_71_65

88. Mannotriose transport via ABC transporter (MANTRabc)
   ATP [cytosol] + H2O [cytosol] + Mannotriose (beta-1,4) [extracellular space] -> ADP [cytosol] + H+ [cytosol] + Mannotriose (beta-1,4) [cytosol] + Phosphate [cytosol]
   Genes: k141_24_5 and k141_60_49 and k141_71_65

89. D-mannose transport via PEP:Pyr PTS (MANpts)
   D-Mannose [extracellular space] + Phosphoenolpyruvate [cytosol] -> D-Mannose 6-phosphate [cytosol] + Pyruvate [cytosol]
   Genes: k141_18_2

90. Melibiose transport via ABC system (import) (MELIBabc)
   ATP [cytosol] + H2O [cytosol] + Melibiose [extracellular space] -> ADP [cytosol] + H+ [cytosol] + Melibiose [cytosol] + Phosphate [cytosol]
   Genes: k141_63_4

91. D-methionine transport via ABC system (METDabc)
   ATP [cytosol] + H2O [cytosol] + D-Methionine [extracellular space] -> ADP [cytosol] + H+ [cytosol] + D-Methionine [cytosol] + Phosphate [cytosol]
   Genes: k141_35_92 or (k141_35_92 and k141_35_93) or (k141_35_92 and k141_59_33) or (k141_19_33 and k141_20_2 and k141_80_7) or (k141_35_91 and k141_35_92 and k141_35_93)

92. L-Methionine S-oxide transport via ABC system (METSOX1abc)
   ATP [cytosol] + H2O [cytosol] + L-Methionine Sulfoxide [extracellular space] -> ADP [cytosol] + H+ [cytosol] + L-Methionine Sulfoxide [cytosol] + Phosphate [cytosol]
   Genes: k141_35_93 or (k141_35_91 and k141_35_93)

93. L-Methionine R-oxide transport via ABC system (METSOX2abc)
   ATP [cytosol] + H2O [cytosol] + L-methionine-R-sulfoxide [extracellular space] -> ADP [cytosol] + H+ [cytosol] + L-methionine-R-sulfoxide [cytosol] + Phosphate [cytosol]
   Genes: k141_35_93 or (k141_35_91 and k141_35_93)

94. L methionine R oxide transport via ABC system (METSRabc)
   ATP [cytosol] + H2O [cytosol] + L methionine R oxide [extracellular space] -> ADP [cytosol] + H+ [cytosol] + L methionine R oxide [cytosol] + Phosphate [cytosol]
   Genes: k141_35_92 or (k141_19_33 and k141_20_2 and k141_80_7)

95. L methionine S oxide transport via ABC system (METSabc)
   ATP [cytosol] + H2O [cytosol] + L Methionine S oxide [extracellular space] -> ADP [cytosol] + H+ [cytosol] + L Methionine S oxide [cytosol] + Phosphate [cytosol]
   Genes: k141_35_92 or (k141_19_33 and k141_20_2 and k141_80_7)

96. L-methionine transport via ABC system (METabc)
   ATP [cytosol] + H2O [cytosol] + L-Methionine [extracellular space] -> ADP [cytosol] + H+ [cytosol] + L-Methionine [cytosol] + Phosphate [cytosol]
   Genes: k141_19_33 or k141_20_2 or k141_35_92 or k141_35_93 or k141_40_50 or k141_80_8 or (k141_35_92 and k141_35_93) or (k141_19_33 and k141_20_2 and k141_80_7) or (k141_35_91 and k141_35_92 and k141_35_93)

97. D-Mannitol 1-phosphate transport (transport mechanism unknown - evidence from biolog data) (MNL1P_Et)
   D-Mannitol 1-phosphate [extracellular space] <-> D-Mannitol 1-phosphate [cytosol]

98. Mannitol transport via PEP:Pyr PTS (MNLpts)
   D-Mannitol [extracellular space] + Phosphoenolpyruvate [cytosol] -> D-Mannitol 1-phosphate [cytosol] + Pyruvate [cytosol]
   Genes: k141_18_2

99. Methanesulfonate transport via ABC system (MSO3abc)
   ATP [cytosol] + H2O [cytosol] + Methanesulfonate [extracellular space] -> ADP [cytosol] + H+ [cytosol] + Methanesulfonate [cytosol] + Phosphate [cytosol]
   Genes: k141_59_18

100. OXAt_1
   Oxalate [extracellular space] <-> Oxalate [cytosol]

101. L phenylalanine reversible transport via proton symport (PHEt2r)
   H+ [extracellular space] + L-Phenylalanine [extracellular space] -> H+ [cytosol] + L-Phenylalanine [cytosol]
   Genes: k141_40_48 or (k141_40_52 and k141_83_45)

102. Phosphate transport via ABC system (PIabc), EC 3.6.3.27
   ATP [cytosol] + H2O [cytosol] + Phosphate [extracellular space] -> ADP [cytosol] + H+ [cytosol] + 2 Phosphate [cytosol]
   Genes: k141_59_32 or k141_59_33 or k141_59_34 or (k141_59_32 and k141_59_33) or (k141_59_32 and k141_59_34) or (k141_59_32 and k141_59_33 and k141_59_34) or (k141_59_32 and k141_59_33 and k141_59_35) or (k141_59_32 and k141_59_33 and k141_59_34 and k141_59_35)

103. Propanoyl phosphate transport (transport mechanism unknown - evidence from biolog data) (PPAP_Et)
   Propanoyl phosphate [extracellular space] <-> Propanoyl phosphate [cytosol]

104. Diphosphate transport in via ABC system (PPIabc)
   ATP [cytosol] + H2O [cytosol] + Diphosphate [extracellular space] -> ADP [cytosol] + H+ [cytosol] + Phosphate [cytosol] + Diphosphate [cytosol]
   Genes: k141_59_32

105. Diphosphate transporter, (PPItex)
   H+ [extracellular space] + Diphosphate [extracellular space] -> H+ [cytosol] + Diphosphate [cytosol]
   Genes: k141_60_11

106. Tripeptide Opp3 transport (PROHISGLUtr)
   ATP [cytosol] + H2O [cytosol] + Proline-histidine-glutamine tripeptide [extracellular space] -> ADP [cytosol] + H+ [cytosol] + Phosphate [cytosol] + Proline-histidine-glutamine tripeptide [cytosol]
   Genes: k141_71_25 and k141_71_63 and k141_71_65

107. L-proline transport via ABC system (PROabc)
   ATP [cytosol] + H2O [cytosol] + L-Proline [extracellular space] -> ADP [cytosol] + H+ [cytosol] + Phosphate [cytosol] + L-Proline [cytosol]
   Genes: k141_19_33 or k141_20_2 or k141_40_50 or k141_57_10 or k141_60_16 or k141_80_8

108. Putrescine transport via ABC system (PTRCabc), EC 3.6.3.31
   ATP [cytosol] + H2O [cytosol] + Putrescine [extracellular space] -> ADP [cytosol] + H+ [cytosol] + Phosphate [cytosol] + Putrescine [cytosol]
   Genes: k141_57_10 or k141_59_68 or k141_75_1 or k141_75_83 or (k141_59_68 and k141_82_21)

109. Agmatine/putrescine antiporter (periplasm) (AGMPTRCtpp)
   Agmatine [periplasm] + Putrescine [cytosol] <-> Agmatine [cytosol] + Putrescine [periplasm]
   Genes: k141_40_52

110. Riboflavin transport in via proton symport (RIBFLVt2)
   H+ [extracellular space] + Riboflavin C17H20N4O6 [extracellular space] -> H+ [cytosol] + Riboflavin C17H20N4O6 [cytosol]
   Genes: k141_55_7

111. L-Rhamnose transport (transport mechanism unknown - evidence from biolog data) (RMN_Et)
   L-Rhamnose [extracellular space] <-> L-Rhamnose [cytosol]

112. L-rhamnose transport (ATP-dependent) (RMNabc)
   ATP [cytosol] + H2O [cytosol] + L-Rhamnose [extracellular space] -> ADP [cytosol] + H+ [cytosol] + Phosphate [cytosol] + L-Rhamnose [cytosol]
   Genes: k141_71_22 and k141_71_25 and k141_71_65

113. Tripeptide transport (SERGLUGLNtr)
   ATP [cytosol] + H2O [cytosol] + Serine-glutamine-glycine tripeptide [extracellular space] -> ADP [cytosol] + H+ [cytosol] + Phosphate [cytosol] + Serine-glutamine-glycine tripeptide [cytosol]
   Genes: k141_71_25 and k141_71_63 and k141_71_65

114. L-serine transport via ABC system (periplasm) (SERabcpp)
   ATP [cytosol] + H2O [cytosol] + L-Serine [periplasm] -> ADP [cytosol] + H+ [cytosol] + Phosphate [cytosol] + L-Serine [cytosol]
   Genes: k141_81_19 and k141_81_20 and k141_81_21 and k141_81_22

115. L serine reversible transport via proton symport (SERt2r)
   H+ [extracellular space] + L-Serine [extracellular space] -> H+ [cytosol] + L-Serine [cytosol]
   Genes: k141_40_48 or k141_40_52

116. SKMt2
   H+ [extracellular space] + Shikimate [extracellular space] -> H+ [cytosol] + Shikimate [cytosol]
   Genes: k141_86_20

117. Siderophore Mediated Iron Acquisition: Staphyloferrin A transport via ABC (SMIA1abc)
   ATP [cytosol] + H2O [cytosol] + Iron bound extracellular staphyloferrin B [extracellular space] -> ADP [cytosol] + Fe2+ [cytosol] + H+ [cytosol] + Phosphate [cytosol] + Staphyloferrin B [cytosol]
   Genes: k141_35_44

118. STFRNBt
   Staphyloferrin B [cytosol] -> Staphyloferrin B [extracellular space]

119. Siderophore Mediated Iron Acquisition: Staphyloferrin B transport via ABC (SMIA2abc)
   ATP [cytosol] + H2O [cytosol] + Iron bound extracellular staphyloferrin A [extracellular space] -> ADP [cytosol] + Fe2+ [cytosol] + H+ [cytosol] + Phosphate [cytosol] + Staphyloferrin A [cytosol]
   Genes: k141_35_44

120. Siderophore Mediated Iron Acquisition: Staphyloferrin A export (SMIA1Eabc)
   ATP [cytosol] + H2O [cytosol] + Staphyloferrin A [cytosol] -> ADP [cytosol] + H+ [cytosol] + Phosphate [cytosol] + Staphyloferrin A [extracellular space]
   Genes: k141_35_44

121. Spermidine transport via ABC system (SPMDabc), EC 3.6.3.31
   ATP [cytosol] + H2O [cytosol] + Spermidine [extracellular space] -> ADP [cytosol] + H+ [cytosol] + Phosphate [cytosol] + Spermidine [cytosol]
   Genes: k141_57_10 or k141_59_68 or k141_75_83 or k141_82_21

122. Sucrose ABC transporter (periplasm) (SUCRabcpp_syn)
   ATP [cytosol] + H2O [cytosol] + Sucrose [periplasm] -> ADP [cytosol] + H+ [cytosol] + Phosphate [cytosol] + Sucrose [cytosol]
   Genes: k141_46_47 and k141_71_2 and k141_82_21

123. Sucrose transport via PEP:Pyr PTS (SUCpts)
   Phosphoenolpyruvate [cytosol] + Sucrose [extracellular space] -> Pyruvate [cytosol] + Sucrose 6-phosphate [cytosol]
   Genes: k141_0_5 or k141_18_2 or (k141_0_5 and k141_18_2)

124. Sulfate transport via ABC system (SULabc), EC 3.6.3.25
   ATP [cytosol] + H2O [cytosol] + Sulfate [extracellular space] -> ADP [cytosol] + H+ [cytosol] + Phosphate [cytosol] + Sulfate [cytosol]
   Genes: k141_59_68 or k141_5_52

125. Sulfur diffusion (St)
   Sulfur [extracellular space] <-> Sulfur [cytosol]
   Genes: none (spontaneous)

126. L-tartrate transport (transport mechanism unknown - evidence from biolog data) (TARTR_L_Et)
   L-tartrate [extracellular space] <-> L-tartrate [cytosol]

127. Taurine transport via ABC system (TAURabc), EC 3.6.3.36
   ATP [cytosol] + H2O [cytosol] + Taurine [extracellular space] -> ADP [cytosol] + H+ [cytosol] + Phosphate [cytosol] + Taurine [cytosol]
   Genes: k141_42_7 or k141_59_18

128. Thiamine transport via ABC system (THMabc)
   ATP [cytosol] + H2O [cytosol] + Thiamin [extracellular space] -> ADP [cytosol] + H+ [cytosol] + Phosphate [cytosol] + Thiamin [cytosol]
   Genes: k141_74_17

129. L threonine reversible transport via proton symport (THRt2r)
   H+ [extracellular space] + L-Threonine [extracellular space] -> H+ [cytosol] + L-Threonine [cytosol]
   Genes: k141_40_48

130. Trehalose  transport via ABC system (TREabc)
   ATP [cytosol] + H2O [cytosol] + Trehalose [extracellular space] -> ADP [cytosol] + H+ [cytosol] + Phosphate [cytosol] + Trehalose [cytosol]
   Genes: k141_40_16 or (k141_17_52 and k141_46_47 and k141_82_20)

131. Trehalose transport via PEP:Pyr PTS (TREpts), EC 2.7.1.69
   Phosphoenolpyruvate [cytosol] + Trehalose [extracellular space] -> Pyruvate [cytosol] + Alpha,alpha'-Trehalose 6-phosphate [cytosol]
   Genes: k141_18_2

132. L tryptophan reversible transport via proton symport (TRPt2r)
   H+ [extracellular space] + L-Tryptophan [extracellular space] -> H+ [cytosol] + L-Tryptophan [cytosol]
   Genes: k141_40_48 or k141_40_52

133. Thiosulfate transport via ABC system (TSULabc), EC 3.6.3.25
   ATP [cytosol] + H2O [cytosol] + Thiosulfate [extracellular space] -> ADP [cytosol] + H+ [cytosol] + Phosphate [cytosol] + Thiosulfate [cytosol]
   Genes: k141_5_52

134. L tyrosine reversible transport via proton symport (TYRt2r)
   H+ [extracellular space] + L-Tyrosine [extracellular space] -> H+ [cytosol] + L-Tyrosine [cytosol]
   Genes: k141_40_48 or k141_40_52

135. Urate permease (URATEt_1)
   H+ [extracellular space] + Urate [extracellular space] -> H+ [cytosol] + Urate [cytosol]
   Genes: k141_60_26

136. Uracil transport in via proton symport (URAt2)
   H+ [extracellular space] + Uracil [extracellular space] -> H+ [cytosol] + Uracil [cytosol]
   Genes: k141_60_5

137. L-valine transport via ABC system (VALabc)
   ATP [cytosol] + H2O [cytosol] + L-Valine [extracellular space] -> ADP [cytosol] + H+ [cytosol] + Phosphate [cytosol] + L-Valine [cytosol]
   Genes: k141_19_33 or k141_20_2 or k141_40_50 or k141_80_8 or (k141_81_19 and k141_81_20 and k141_81_21 and k141_81_22)

138. L valine reversible transport via proton symport (VALt2r)
   H+ [extracellular space] + L-Valine [extracellular space] -> H+ [cytosol] + L-Valine [cytosol]
   Genes: k141_16_65 or k141_6_8 or k141_87_21 or (k141_87_20 and k141_87_21)

139. Xanthine transport in via proton symport (XANt2)
   H+ [extracellular space] + Xanthine [extracellular space] -> H+ [cytosol] + Xanthine [cytosol]
   Genes: k141_60_26

140. Xylotriose ABC transport (XYL3abc)
   ATP [cytosol] + H2O [cytosol] + Xylotriose [extracellular space] -> ADP [cytosol] + H+ [cytosol] + Phosphate [cytosol] + Xylotriose [cytosol]
   Genes: k141_60_31

141. Oligo-xylan ABC transport (XYLANabc)
   ATP [cytosol] + H2O [cytosol] + Xylan (4 backbone units, 1 glcur side chain) [extracellular space] -> ADP [cytosol] + H+ [cytosol] + Phosphate [cytosol] + Xylan (4 backbone units, 1 glcur side chain) [cytosol]
   Genes: k141_60_31 or (k141_71_25 and k141_71_65)

142. Xylobiose ABC transport (XYLBabc)
   ATP [cytosol] + H2O [cytosol] + Xylobiose [extracellular space] -> ADP [cytosol] + H+ [cytosol] + Phosphate [cytosol] + Xylobiose [cytosol]
   Genes: k141_60_31

143. D-xylose transport via ABC system (XYLabc)
   ATP [cytosol] + H2O [cytosol] + D-Xylose [extracellular space] -> ADP [cytosol] + H+ [cytosol] + Phosphate [cytosol] + D-Xylose [cytosol]
   Genes: k141_60_31 or (k141_20_15 and k141_87_47) or (k141_71_25 and k141_71_65)

144. D-xylose transport in via proton symport (XYLt2)
   H+ [extracellular space] + D-Xylose [extracellular space] -> H+ [cytosol] + D-Xylose [cytosol]
   Genes: k141_0_6 or k141_40_17

145. Facilitated diffusion (r0963)
   Folate [extracellular space] -> Folate [cytosol]
   Genes: k141_55_7

146. Acetoin transport via ABC system (ACTNabc)
   R Acetoin [extracellular space] + ATP [cytosol] + H2O [cytosol] -> R Acetoin [cytosol] + ADP [cytosol] + H+ [cytosol] + Phosphate [cytosol]
   Genes: k141_35_117 or (k141_35_3 and k141_5_50 and k141_5_52)

147. Acetoin efflux  via ABC system (ACTNabc1)
   R Acetoin [cytosol] + ATP [cytosol] + H2O [cytosol] -> R Acetoin [extracellular space] + ADP [cytosol] + H+ [cytosol] + Phosphate [cytosol]
   Genes: k141_35_3 and k141_5_50 and k141_5_52

148. Cadminum transport out via antiport (CD2t4)
   Cadmium [cytosol] + H+ [extracellular space] + Potassium [extracellular space] -> Cadmium [extracellular space] + H+ [cytosol] + Potassium [cytosol]
   Genes: k141_48_23

149. Potassium transport via uniport (facilitated diffusion) (Kt1)
   Potassium [extracellular space] <-> Potassium [cytosol]
   Genes: k141_46_38

150. Ammonium transport out via K+ antiport (NH4t4)
   Potassium [cytosol] + Ammonium [extracellular space] -> Potassium [extracellular space] + Ammonium [cytosol]
   Genes: k141_82_9

151. Potassium ABC transporter (Kabc), EC 3.6.3.10, 3.6.3.12
   ATP [cytosol] + H2O [cytosol] + Potassium [extracellular space] -> ADP [cytosol] + H+ [cytosol] + Potassium [cytosol] + Phosphate [cytosol]
   Genes: k141_17_4

152. Zinc transport out via antiport (ZN2t4)
   H+ [extracellular space] + Potassium [extracellular space] + Zinc [cytosol] -> H+ [cytosol] + Potassium [cytosol] + Zinc [extracellular space]
   Genes: k141_48_23

153. Zinc transport via ABC system (ZNabc), EC 3.6.3.5
   ATP [cytosol] + H2O [cytosol] + Zinc [extracellular space] -> ADP [cytosol] + H+ [cytosol] + Phosphate [cytosol] + Zinc [cytosol]
   Genes: k141_18_4 or k141_24_1 or k141_35_3 or k141_35_43 or k141_42_7

154. Cobalt (Co+2) transport via diffusion (extracellular to cytoplasm) (COBALTt5)
   Co2+ [cytosol] <-> Co2+ [extracellular space]
   Genes: k141_29_24

155. Cobalt transport via ABC system (COabc)
   ATP [cytosol] + Co2+ [extracellular space] + H2O [cytosol] -> ADP [cytosol] + Co2+ [cytosol] + H+ [cytosol] + Phosphate [cytosol]
   Genes: k141_42_3 or k141_55_7 or k141_74_17

156. Copper transport via ABC system (Cuabc), EC 3.6.3.4
   ATP [cytosol] + Copper [extracellular space] + H2O [cytosol] -> ADP [cytosol] + Copper [cytosol] + H+ [cytosol] + Phosphate [cytosol]
   Genes: k141_18_4

157. Copper export via ATPase (Cut1), EC 3.6.3.4
   ATP [cytosol] + Copper [cytosol] + H2O [cytosol] -> ADP [cytosol] + Copper [extracellular space] + H+ [cytosol] + Phosphate [cytosol]
   Genes: k141_18_4

158. Magnesium transport via ABC system (MG2abc), EC 3.6.3.2
   ATP [cytosol] + H2O [cytosol] + Magnesium [extracellular space] -> ADP [cytosol] + H+ [cytosol] + Magnesium [cytosol] + Phosphate [cytosol]
   Genes: k141_29_24

159. Magnesium transport in/out via permease (no H+) (MGt5)
   Magnesium [cytosol] <-> Magnesium [extracellular space]
   Genes: k141_29_24

160. Manganese transport via ABC system (MNabc), EC 3.6.3.35
   ATP [cytosol] + H2O [cytosol] + Manganese [extracellular space] -> ADP [cytosol] + H+ [cytosol] + Manganese [cytosol] + Phosphate [cytosol]
   Genes: k141_16_77 or k141_35_3 or k141_35_43

161. T0034b (MNabc_rev), EC 3.6.3.35
   ATP [cytosol] + H2O [cytosol] + Manganese [cytosol] -> ADP [cytosol] + H+ [cytosol] + Manganese [extracellular space] + Phosphate [cytosol]
   Genes: k141_35_43

162. Manganese transport in via proton symport (MNt2)
   H+ [extracellular space] + Manganese [extracellular space] -> H+ [cytosol] + Manganese [cytosol]
   Genes: k141_75_70

163. Mn2t
   2 H+ [extracellular space] + Manganese [cytosol] -> 2 H+ [cytosol] + Manganese [extracellular space]
   Genes: k141_75_70

164. Molybdate transport via ABC system (MOBDabc), EC 3.6.3.29
   ATP [cytosol] + H2O [cytosol] + Molybdate [extracellular space] -> ADP [cytosol] + H+ [cytosol] + Molybdate [cytosol] + Phosphate [cytosol]
   Genes: k141_17_53 or k141_24_1 or k141_57_10

165. T06232b (MOBDabc_rev), EC 3.6.3.29
   ATP [cytosol] + H2O [cytosol] + Molybdate [cytosol] -> ADP [cytosol] + H+ [cytosol] + Molybdate [extracellular space] + Phosphate [cytosol]
   Genes: k141_24_1

166. Nickel transport via ABC system (NIabc), EC 3.6.3.24
   ATP [cytosol] + H2O [cytosol] + Nickel [extracellular space] -> ADP [cytosol] + H+ [cytosol] + Nickel [cytosol] + Phosphate [cytosol]
   Genes: k141_35_92 or k141_71_23 or (k141_71_23 and k141_71_64)

167. Nickel transport in/out via permease(noH+) (NIt5)
   Nickel [cytosol] <-> Nickel [extracellular space]

168. D-ribose transport via ABC system (RIBabc), EC 3.6.3.17
   ATP [cytosol] + H2O [cytosol] + D-Ribose [extracellular space] -> ADP [cytosol] + H+ [cytosol] + Phosphate [cytosol] + D-Ribose [cytosol]
   Genes: (k141_20_16 and k141_87_46) or (k141_20_17 and k141_87_46) or (k141_40_16 and k141_82_20) or (k141_17_52 and k141_46_47 and k141_82_20) or (k141_20_14 and k141_20_15 and k141_20_17) or (k141_20_14 and k141_20_16 and k141_87_46) or (k141_20_14 and k141_20_17 and k141_87_46) or (k141_46_47 and k141_71_2 and k141_71_3 and k141_75_79)

169. D ribose transport out via ABC system (RIBabc1)
   ATP [cytosol] + H2O [cytosol] + D-Ribose [cytosol] -> ADP [cytosol] + H+ [cytosol] + Phosphate [cytosol] + D-Ribose [extracellular space]
   Genes: k141_20_14 and k141_20_17 and k141_87_46